Pathway: Bacterial chemotaxis - Polaribacter sp. MED152
KEGG pathway pom02030
Organism: Polaribacter sp. MED152 (Prokaryotes > Bacteria > Bacteroidota > Polaribacter)
Derived from the reference map by orthology, which does not show that the pathway is active here.
Class: Cellular Processes > Cell motility

Chemotaxis is the process by which cells sense chemical gradients in their environment and then move towards more favorable conditions. In chemotaxis, events at the receptors control autophosphorylation of the CheA histidine kinase, and the phosphohistidine is the substrate for the response regulator CheY, which catalyzes the transfer of the phosphoryl group to a conserved aspartate. The resulting CheY-P can interact with the switch mechanism in the motor. This interaction causes a change in behavior, such as in direction or speed of rotation of flagella.

[Genes]
MED152_04250: two-component system sensor histidine kinase [K13924; EC 2.1.1.80, 3.1.1.61]
MED152_07645: OmpA family protein [K02557]
MED152_03755: OmpA family protein [K02557]
